A KEGG organism pathway
Organism: Halomonas sp. MS1 (Prokaryotes > Bacteria > other Gammaproteobacteria > Halomonas)
Derived from the reference map by orthology, which does not show that the pathway is active here.
Only part of this genome's gene assignments is listed here.

[Reaction sequence 1 (genes listed for only part of it)]
1) D-Glucose 1-phosphate => dTDP-glucose. dTTP + D-Glucose 1-phosphate <=> Diphosphate + dTDP-glucose (R02328, EC 2.7.7.24). Catalysed by glucose-1-phosphate thymidylyltransferase: rfbA (NF683_20795).
2) dTDP-glucose => dTDP-4-oxo-6-deoxy-D-glucose. dTDP-glucose <=> dTDP-4-oxo-6-deoxy-D-glucose + H2O (R06513, EC 4.2.1.46). Catalysed by dTDP-glucose 4,6-dehydratase: rfbB (NF683_20805).
3) dTDP-4-oxo-6-deoxy-D-glucose <=> dTDP-4-dehydro-beta-L-rhamnose (R06514, EC 5.1.3.13). Catalysed by dTDP-4-dehydrorhamnose 3,5-epimerase: rfbC (NF683_10940), rfbC (NF683_20790).
4) dTDP-4-dehydro-beta-L-rhamnose => dTDP-L-rhamnose. Reaction R02777.

The pathway described above: Polyketide sugar unit biosynthesis - Halomonas sp. MS1
KEGG pathway hams00523
Class: Metabolism > Metabolism of terpenoids and polyketides

[Modules complete in this genome]
dTDP-L-Rha biosynthesis, Glc-1P => dTDP-L-Rha (M00793)
